AGORA2 Klebsiella pneumoniae UHKPC45: Vitamin B12 metabolism
Organism: Klebsiella pneumoniae UHKPC45
38 reactions and 36 genes.
Reactions are grouped by the subsystem they have in other AGORA2 strains.

reaction | equation | compartment | EC | gene rule | PMID
Cobinamide adenyltransferase | ATP + Cobinamide + H+ <=> Adenosyl cobinamide + triphosphate(5-) | cytoplasm | 2.5.1.17 | Y972_RS02465 | -
adenosylcobinamide amidohydrolase | adenosyl-cobyric acid + 1-Aminopropan-2-ol <=> Adenosyl cobinamide + H2O | cytoplasm | 3.5.1.90 | WP_002898593.1 | -
Adenosyl cobinamide kinase | Adenosyl cobinamide + ATP => Adenosyl cobinamide phosphate + ADP + H+ | cytoplasm | 2.7.1.156 | Y972_RS17170 or WP_002888368.1 or WP_002912697.1 or Y972_RS08595 | -
Adenosyl cobinamide phosphate guanyltransferase | Adenosyl cobinamide phosphate + GTP + H+ => Adenosine-GDP-cobinamide + Diphosphate | cytoplasm | 2.7.1.156 | 1284819.3.4763_35.peg | -
Adenosylcobalamin 5-phosphate synthase | Adenosine-GDP-cobinamide + N1-(alpha-D-ribosyl)-5,6-dimethylbenzimidazole => Adenosylcobalamin + GMP + H+ | cytoplasm | 3.1.3.73 | 1284819.3.4400_37.peg | -
cob(I)alamin adenosyltransferase | ATP + Cob(I)alamin + H+ <=> Adenosylcobalamin + triphosphate(5-) | cytoplasm | 2.5.1.17 | - | -
Adenosyl cobinamide kinase (GTP) | Adenosyl cobinamide + GTP => Adenosyl cobinamide phosphate + GDP + H+ | cytoplasm | 2.7.1.156 | Y972_RS17170 or WP_002912697.1 or Y972_RS08595 or WP_002888368.1 | -
NADH cobIIalamin oxidoreductase | 2 Cob(I)alamin + H+ + NAD+ <=> 2 Cob(II)alamin + NADH | cytoplasm | 1.16.1.4 | Y972_RS17005 | -
precorrin-3B C17-methyltransferase | S-Adenosyl-L-methionine + cobalt-precorrin 3 => S-Adenosyl-L-homocysteine + cobalt-precorrin 4 | cytoplasm | 2.1.1.131 | 1284819.3.4772_9.peg or 1284819.3.4773_9.peg | -
S adenosyl L methionine precorrin 1 C methyltransferase | S-Adenosyl-L-methionine + Precorrin 1 <=> S-Adenosyl-L-homocysteine + dihydrosirohydrochlorin | cytoplasm | - | Y972_RS14140 or Y972_RS17435 | -
S adenosyl L methionine uroporphyrinogen III C methyltransferase | S-Adenosyl-L-methionine + Uroporphyrinogen III <=> S-Adenosyl-L-homocysteine + H+ + Precorrin 1 | cytoplasm | - | Y972_RS14140 or Y972_RS17435 | -
precorrin-2 C20-methyltransferase | S-Adenosyl-L-methionine + dihydrosirohydrochlorin => S-Adenosyl-L-homocysteine + H+ + Precorrin 3 A | cytoplasm | 2.1.1.130 | 1284819.3.4769.peg | -
sirohydrochlorin dehydrogenase (NAD) | dihydrosirohydrochlorin + NAD+ => H+ + NADH + sirohydrochlorin | cytoplasm | 1.3.1.76, 2.1.1.107 | 1284819.3.2217_1.peg or 1284819.3.2217_1.peg or 1284819.3.4314_1_2.peg or 1284819.3.4314_1_2.peg | -
sirohydrochlorin cobaltochelatase, irreversible | Co2+ + sirohydrochlorin => cobalt-precorrin 2 + H+ | cytoplasm | 4.99.1.3 | 1284819.3.4770_3.peg | -
sirohydrochlorin ferrochelatase | Fe2+ + sirohydrochlorin => 3 H+ + Siroheme | cytoplasm | 2.1.1.107, 1.3.1.76, 4.99.1.4 | Y972_RS14140 or Y972_RS17435 or Y972_RS17140 | -
precorrin-4 C11-methyltransferase | S-Adenosyl-L-methionine + cobalt-precorrin 4 => S-Adenosyl-L-homocysteine + cobalt-precorrin 5 + H+ | cytoplasm | 2.1.1.133 | - | -
precorrin-5 C1-methyltransferase | S-Adenosyl-L-methionine + cobalt-precorrin 5 + H2O => Acetaldehyde + S-Adenosyl-L-homocysteine + cobalt-precorrin 6 + H+ | cytoplasm | 2.1.1.- | - | -
precorrin-6A reductase | cobalt-precorrin 6 + H+ + NADPH => cobalt-dihydro-precorrin 6 + NADP+ | cytoplasm | 1.3.1.54 | 1284819.3.4771_15.peg | -
precorrin-6Y C5,15-methyltransferase (decarboxylating) | 2 S-Adenosyl-L-methionine + cobalt-dihydro-precorrin 6 => 2 S-Adenosyl-L-homocysteine + CO2 + cobalt-precorrin 8 + H+ | cytoplasm | 2.1.1.132 | 1284819.3.4776_21.peg | -
precorrin-8X methylmutase | cobalt-precorrin 8 <=> Cobyrinate | cytoplasm | 5.4.1.2 | 1284819.3.4778_24.peg | -
Cob(II)yrinate a,c-diamide synthase (glutamine-hydrolysing) | 2 ATP + Cobyrinate + 2 L-glutamine + H2O => 2 ADP + Cob(II)yrinate a,c diamide + 2 L-glutamate + H+ + Diphosphate | cytoplasm | 6.3.1.- | 1284819.3.4780_27.peg | -
cob(II)yrinic acid a,c-diamide reductase | 2 Cob(II)yrinate a,c diamide + NADH => 2 Cob(I)yrinate a,c diamide + H+ + NAD+ | cytoplasm | 1.16.8.1 | - | -
cob(I)yrinic acid a,c-diamide adenosyltransferase | ATP + Cob(I)yrinate a,c diamide + H+ => Adenosyl cobyrinate diamide + triphosphate(5-) | cytoplasm | 2.5.1.17 | 1284819.3.3635_30.peg or 1284819.3.4170_31.peg or 1284819.3.4796_30.peg | -
adenosylcobyric acid synthase (glutamine-hydrolysing) | Adenosyl cobyrinate diamide + 4 ATP + 4 L-glutamine + 4 H2O => adenosyl-cobyric acid + 4 ADP + 4 L-glutamate + 4 H+ + 4 phosphate | cytoplasm | 6.3.5.10 | 1284819.3.4764.peg | -
adenosylcobinamide-phosphate synthase | adenosyl-cobyric acid + 1-Aminopropan-2-ol + ATP => Adenosyl cobinamide + ADP + H+ + phosphate | cytoplasm | 6.3.1.10 | 1284819.3.112.peg | -
adenosylcobinamide-phosphate synthase | adenosyl-cobyric acid + D-1-Aminopropan-2-ol O-phosphate + ATP => Adenosyl cobinamide phosphate + ADP + H+ + phosphate | cytoplasm | 6.3.1.10 | 1284819.3.4779_33.peg | -
Precorrin-5 C1-methyltransferase, step 2 | S-Adenosyl-L-methionine + Cobalt-precorrin-5b => S-Adenosyl-L-homocysteine + cobalt-precorrin 6 | cytoplasm | - | 1284819.3.4777_13.peg | -
Oxygen Independent coproporphyrinogen-III oxidase | 2 S-Adenosyl-L-methionine + Coproporphyrinogen III => 2 CO2 + 2 5-Deoxyadenosine + 2 L-methionine + Protoporphyrinogen IX | cytoplasm | 1.3.99.22 | Y972_RS12215 | -
protoporphyrinogen oxidase (anaerobic) | 3 Fumarate + Protoporphyrinogen IX => Protoporphyrin + 3 Succinate | cytoplasm | 1.3.3.4 | Y972_RS11380 | -
L threonine kinase | ATP + L-threonine => ADP + H+ + L-Threonine O-3-phosphate | cytoplasm | 2.7.1.177 | - | -
threonine-phosphate decarboxylase | H+ + L-Threonine O-3-phosphate => D-1-Aminopropan-2-ol O-phosphate + CO2 | cytoplasm | 4.1.1.81 | 1284819.3.4805.peg | -
precorrin-3B C17-methyltransferase | S-Adenosyl-L-methionine + Precorrin 3B => S-Adenosyl-L-homocysteine + 3 H+ + Precorrin 4 | cytoplasm | 2.1.1.131 | 1284819.3.4772_9.peg or 1284819.3.4773_9.peg | -
precorrin-4 C11-methyltransferase | S-Adenosyl-L-methionine + Precorrin 4 => S-Adenosyl-L-homocysteine + H+ + Precorrin 5 | cytoplasm | 2.1.1.133 | 1284819.3.4774.peg | -
precorrin-6A reductase | H+ + NADPH + Precorrin 6A => NADP+ + Precorrin 6B | cytoplasm | 1.3.1.54 | 1284819.3.4771_15.peg | -
precorrin-6Y C5,15-methyltransferase (decarboxylating) | 2 S-Adenosyl-L-methionine + Precorrin 6B => 2 S-Adenosyl-L-homocysteine + CO2 + 2 H+ + Precorrin 8 | cytoplasm | 2.1.1.132 | 1284819.3.4775_17.peg | -
precorrin-8X methylmutase | H+ + Precorrin 8 => Hydrogenobyrinate | cytoplasm | 5.4.1.2 | 1284819.3.4778_24.peg | -
Hydrogenobyrinate  <=> Hydrogenobyrinate a,c diamide | 2 ATP + 2 L-glutamine + H2O + Hydrogenobyrinate => 2 ADP + 2 L-glutamate + H+ + Hydrogenobyrinate a,c diamide + Diphosphate | cytoplasm | 6.3.5.9, 6.3.5.11 | 1284819.3.4780_27.peg | -
alpha-ribazole 5-phosphate phosphatase | N1-(5-Phospho-alpha-D-ribosyl)-5,6-dimethylbenzimidazole + H2O => phosphate + N1-(alpha-D-ribosyl)-5,6-dimethylbenzimidazole | cytoplasm | 3.1.3.- | Y972_RS05575 or WP_002894359.1 | -